Transport reactions in Homo sapiens (part 5 of 21)
Subsystem of blankName (saracardoso/Metabolic_Models), a genome-scale metabolic model of Homo sapiens. It holds 4034 reactions and 586 genes.

627. Hydroxyprogesterone Transport, Antiport
   20alpha-hydroxy-4-pregnen-3-one [extracellular] + hydroxide [cytosol] => 20alpha-hydroxy-4-pregnen-3-one [cytosol] + hydroxide [extracellular]
   Genes: SLC19A1
   Evidence: PMID 17687501 Closed in the default model.

628. MAR07977
   20alpha-hydroxy-4-pregnen-3-one [cytosol] <=> 20alpha-hydroxy-4-pregnen-3-one [extracellular]

629. Hydroxyprogesterone Transport, Active
   20alpha-hydroxy-4-pregnen-3-one [extracellular] + ATP [cytosol] + H2O [cytosol] + Na+ [extracellular] => 20alpha-hydroxy-4-pregnen-3-one [cytosol] + ADP [cytosol] + H+ [cytosol] + Na+ [cytosol] + Pi [cytosol]
   Evidence: PMID 14980004 Closed in the default model.

630. MAR07685
   hydroxide [extracellular] + THF [cytosol] => hydroxide [cytosol] + THF [extracellular]
   Genes: SLC19A1
   Evidence: PMID 9602167 Closed in the default model.

631. Transport of Trans-4-Coumarate, Extracellular
   4-coumarate [cytosol] + hydroxide [extracellular] <=> hydroxide [cytosol] + 4-coumarate [extracellular]
   Genes: SLC22A11
   Evidence: PMID 21538853, 17229912

632. Transport by Rfc into Extracellular Space
   hydroxide [cytosol] + 5,10-methylene-THF [extracellular] <=> 5,10-methylene-THF [cytosol] + hydroxide [extracellular]
   Genes: SLC19A1
   Evidence: PMID 12852262

633. MAR03950
   5,10-methylene-THF [cytosol] <=> 5,10-methylene-THF [mitochondria]

634. Transport by ABCa11 into Extracellular Space
   5,10-methylene-THF [cytosol] + ATP [cytosol] + H2O [cytosol] => ADP [cytosol] + H+ [cytosol] + Pi [cytosol] + 5,10-methylene-THF [extracellular]
   Genes: ABCB4 or ABCC2 or ABCC1 or ABCC5 or ABCG2 or ABCC11 or ABCC4
   Evidence: PMID 21568705 Closed in the default model.

635. Transport by Pcet into Extracellular Space
   H+ [extracellular] + 5,10-methylene-THF [extracellular] => 5,10-methylene-THF [cytosol] + H+ [cytosol]
   Genes: SLC46A1
   Evidence: PMID 24653705, 23609145 Closed in the default model.

636. Transport by Folr into Extracellular Space, EC 3.6.3.44
   5,10-methylene-THF [extracellular] => 5,10-methylene-THF [cytosol]
   Genes: FOLR1 or FOLR3 or FOLR2
   Evidence: PMID 21568705 Closed in the default model.

637. MAR07687
   3 hydroxide [extracellular] + thiamin-PPP [cytosol] => 3 hydroxide [cytosol] + thiamin-PPP [extracellular]
   Genes: SLC19A1
   Evidence: PMID 9602167 Closed in the default model.

638. Tetrahydrofolate Transport via Anion Antiport
   H2O [cytosol] + THF [extracellular] => H2O [extracellular] + THF [cytosol]
   Genes: SLC19A1
   Evidence: PMID 11375437, 14770311 Closed in the default model.

639. MAR03952
   THF [cytosol] => THF [mitochondria] Closed in the default model.

640. MAR08134
   THF [cytosol] <=> THF [lysosome]

641. MAR06524
   chloride [extracellular] + Na+ [extracellular] => chloride [cytosol] + Na+ [cytosol]
   Genes: SLC12A3 Closed in the default model.

642. MAR06525
   chloride [extracellular] + HCO3- [cytosol] => chloride [cytosol] + HCO3- [extracellular]
   Genes: SLC4A1 or CELSR3 or SLC26A4 or SLC26A3 or SLC4A9 or SLC4A3 or SLC4A2 Closed in the default model.

643. MAR06526
   2 chloride [extracellular] + Na+ [extracellular] + NH4+ [extracellular] => 2 chloride [cytosol] + Na+ [cytosol] + NH4+ [cytosol]
   Genes: SLC12A2 or SLC12A1

644. MAR06527
   chloride [extracellular] + NH4+ [extracellular] => chloride [cytosol] + NH4+ [cytosol]
   Genes: SLC12A7 or SLC12A4 or SLC12A6

645. MAR06532
   2 chloride [extracellular] + HCO3- [cytosol] => 2 chloride [cytosol] + HCO3- [extracellular]
   Genes: SLC4A8 or SLC4A10 or SLC26A6 Closed in the default model.

646. MAR06534
   chloride [extracellular] + 2 HCO3- [cytosol] => chloride [cytosol] + 2 HCO3- [extracellular]
   Genes: SLC26A8 or SLC26A7 or SLC26A2 or SLC26A9 Closed in the default model.

647. MAR08671
   chloride [extracellular] + 2 iodide [cytosol] => chloride [cytosol] + 2 iodide [extracellular]
   Genes: SLC26A4

648. MAR06989
   iodide [extracellular] + Na+ [extracellular] => iodide [cytosol] + Na+ [cytosol]
   Genes: SLC5A5

649. MAR07739
   iodide [cytosol] => iodide [extracellular]
   Genes: SLC5A8 Closed in the default model.

650. MAR08924
   iodide [extracellular] + 2 Na+ [extracellular] => iodide [cytosol] + 2 Na+ [cytosol]
   Genes: SLC5A5

651. MAR06990
   iodide [cytosol] <=> iodide [endoplasmic reticulum]

652. MAR09591
   alanine [extracellular] + chloride [extracellular] + 2 Na+ [extracellular] => alanine [cytosol] + chloride [cytosol] + 2 Na+ [cytosol]
   Genes: SLC6A9 or SLC6A14 Closed in the default model.

653. MAR05458
   alanine [cytosol] + glycine [extracellular] => alanine [extracellular] + glycine [cytosol]
   Genes: SLC7A5 or SLC7A10 or SLC3A2
   Evidence: PMID 14770309, 14770310 Closed in the default model.

654. MAR05077
   alanine [extracellular] => alanine [cytosol]
   Genes: (SLC7A8 and SLC3A2) or SLC7A2 or SLC7A5 or SLC36A1 or SLC7A10 or SLC7A1 or SLC43A1 or SLC7A7 or SLC7A3 or SLC43A2
   Evidence: PMID 12930836, 16288981, 911815, 10049700, 10574970, 11389679, 11557028, 11564694, 12824232, 14574404 Closed in the default model.

655. MAR05473
   alanine [cytosol] + glutamine [extracellular] => alanine [extracellular] + glutamine [cytosol]
   Genes: SLC7A5 or SLC7A10 or SLC3A2
   Evidence: PMID 14770309, 14770310 Closed in the default model.

656. MAR05305
   alanine [extracellular] + Na+ [extracellular] => alanine [cytosol] + Na+ [cytosol]
   Genes: SLC7A2 or SLC6A15 or SLC1A5 or SLC38A1 or SLC1A4 or SLC38A2 or SLC38A4 or SLC7A1 or SLC7A3 or SLC6A19 or SLC6A14
   Evidence: PMID 12845534, 10823827, 11452978, 15632147 Closed in the default model.

657. MAR05474
   alanine [cytosol] + serine [extracellular] => alanine [extracellular] + serine [cytosol]
   Genes: SLC7A5
   Evidence: PMID 14770309, 14770310 Closed in the default model.

658. MAR05307
   alanine [extracellular] + H+ [cytosol] + 2 Na+ [extracellular] => alanine [cytosol] + H+ [extracellular] + 2 Na+ [cytosol]
   Genes: SLC38A5 or SLC38A3 Closed in the default model.

659. MAR05475
   alanine [cytosol] + methionine [extracellular] => alanine [extracellular] + methionine [cytosol]
   Genes: SLC7A5
   Evidence: PMID 14770309, 14770310 Closed in the default model.

660. MAR05602
   alanine [extracellular] + glycine [cytosol] + Na+ [extracellular] => alanine [cytosol] + glycine [extracellular] + Na+ [cytosol]
   Genes: SLC7A6 or SLC7A5
   Evidence: PMID 14770309, 14770310

661. MAR05476
   alanine [cytosol] + tryptophan [extracellular] => alanine [extracellular] + tryptophan [cytosol]
   Genes: SLC7A5
   Evidence: PMID 14770309, 14770310 Closed in the default model.

662. MAR05603
   alanine [extracellular] + glutamine [cytosol] + Na+ [extracellular] => alanine [cytosol] + glutamine [extracellular] + Na+ [cytosol]
   Genes: SLC7A6 or SLC1A5
   Evidence: PMID 14770309, 14770310

663. MAR05477
   alanine [cytosol] + phenylalanine [extracellular] => alanine [extracellular] + phenylalanine [cytosol]
   Genes: SLC7A5
   Evidence: PMID 14770309, 14770310 Closed in the default model.

664. MAR05604
   alanine [extracellular] + Na+ [extracellular] + serine [cytosol] => alanine [cytosol] + Na+ [cytosol] + serine [extracellular]
   Genes: SLC7A6 or SLC1A5 or SLC1A4
   Evidence: PMID 14770309, 14770310

665. MAR05478
   alanine [cytosol] + tyrosine [extracellular] => alanine [extracellular] + tyrosine [cytosol]
   Genes: SLC7A5
   Evidence: PMID 14770309, 14770310 Closed in the default model.

666. MAR05605
   alanine [extracellular] + methionine [cytosol] + Na+ [extracellular] => alanine [cytosol] + methionine [extracellular] + Na+ [cytosol]
   Genes: SLC7A6 or SLC7A5
   Evidence: PMID 14770309, 14770310

667. MAR05479
   alanine [cytosol] + cysteine [extracellular] => alanine [extracellular] + cysteine [cytosol]
   Genes: SLC7A5
   Evidence: PMID 14770309, 14770310 Closed in the default model.

668. MAR05606
   alanine [extracellular] + Na+ [extracellular] + tryptophan [cytosol] => alanine [cytosol] + Na+ [cytosol] + tryptophan [extracellular]
   Genes: SLC7A6 or SLC7A5
   Evidence: PMID 14770309, 14770310

669. MAR05480
   alanine [cytosol] + leucine [extracellular] => alanine [extracellular] + leucine [cytosol]
   Genes: SLC7A5
   Evidence: PMID 14770309, 14770310 Closed in the default model.

670. MAR05607
   alanine [extracellular] + Na+ [extracellular] + phenylalanine [cytosol] => alanine [cytosol] + Na+ [cytosol] + phenylalanine [extracellular]
   Genes: SLC7A6 or SLC7A5
   Evidence: PMID 14770309, 14770310

671. MAR05481
   alanine [cytosol] + proline [extracellular] => alanine [extracellular] + proline [cytosol]
   Genes: SLC7A5
   Evidence: PMID 14770309, 14770310 Closed in the default model.

672. MAR05608
   alanine [extracellular] + Na+ [extracellular] + tyrosine [cytosol] => alanine [cytosol] + Na+ [cytosol] + tyrosine [extracellular]
   Genes: SLC7A6 or SLC7A5
   Evidence: PMID 14770309, 14770310

673. MAR05482
   alanine [cytosol] + asparagine [extracellular] => alanine [extracellular] + asparagine [cytosol]
   Genes: SLC7A5
   Evidence: PMID 14770309, 14770310 Closed in the default model.

674. MAR05609
   alanine [extracellular] + cysteine [cytosol] + Na+ [extracellular] => alanine [cytosol] + cysteine [extracellular] + Na+ [cytosol]
   Genes: SLC7A6 or SLC1A5 or SLC1A4
   Evidence: PMID 14770309, 14770310

675. MAR05483
   alanine [cytosol] + valine [extracellular] => alanine [extracellular] + valine [cytosol]
   Genes: SLC7A5
   Evidence: PMID 14770309, 14770310 Closed in the default model.

676. MAR05610
   alanine [extracellular] + leucine [cytosol] + Na+ [extracellular] => alanine [cytosol] + leucine [extracellular] + Na+ [cytosol]
   Genes: SLC7A6 or SLC7A5
   Evidence: PMID 14770309, 14770310

677. MAR05484
   alanine [cytosol] + threonine [extracellular] => alanine [extracellular] + threonine [cytosol]
   Genes: SLC7A5
   Evidence: PMID 14770309, 14770310 Closed in the default model.

678. MAR05611
   alanine [extracellular] + Na+ [extracellular] + proline [cytosol] => alanine [cytosol] + Na+ [cytosol] + proline [extracellular]
   Genes: SLC7A6 or SLC7A5
   Evidence: PMID 14770309, 14770310

679. MAR05485
   alanine [cytosol] + homoserine [extracellular] => alanine [extracellular] + homoserine [cytosol]
   Genes: SLC7A5
   Evidence: PMID 14770309, 14770310 Closed in the default model.

680. MAR05612
   alanine [extracellular] + asparagine [cytosol] + Na+ [extracellular] => alanine [cytosol] + asparagine [extracellular] + Na+ [cytosol]
   Genes: SLC7A6 or SLC1A5
   Evidence: PMID 14770309, 14770310

681. MAR05486
   alanine [cytosol] + isoleucine [extracellular] => alanine [extracellular] + isoleucine [cytosol]
   Genes: SLC7A5
   Evidence: PMID 14770309, 14770310 Closed in the default model.

682. MAR05613
   alanine [extracellular] + Na+ [extracellular] + valine [cytosol] => alanine [cytosol] + Na+ [cytosol] + valine [extracellular]
   Genes: SLC7A6 or SLC7A5
   Evidence: PMID 14770309, 14770310

683. MAR05587
   alanine [cytosol] + glycine [extracellular] + Na+ [extracellular] => alanine [extracellular] + glycine [cytosol] + Na+ [cytosol]
   Genes: SLC7A6 or SLC7A5
   Evidence: PMID 14770309, 14770310

684. MAR05614
   alanine [extracellular] + Na+ [extracellular] + threonine [cytosol] => alanine [cytosol] + Na+ [cytosol] + threonine [extracellular]
   Genes: SLC7A6 or SLC1A5 or SLC1A4
   Evidence: PMID 14770309, 14770310

685. MAR05618
   alanine [cytosol] + glutamine [extracellular] + Na+ [extracellular] => alanine [extracellular] + glutamine [cytosol] + Na+ [cytosol]
   Genes: SLC7A6 or SLC1A5
   Evidence: PMID 14770309, 14770310

686. MAR05615
   alanine [extracellular] + homoserine [cytosol] + Na+ [extracellular] => alanine [cytosol] + homoserine [extracellular] + Na+ [cytosol]
   Genes: SLC7A6 or SLC7A5
   Evidence: PMID 14770309, 14770310

687. MAR05633
   alanine [cytosol] + Na+ [extracellular] + serine [extracellular] => alanine [extracellular] + Na+ [cytosol] + serine [cytosol]
   Genes: SLC7A6 or SLC1A5 or SLC1A4
   Evidence: PMID 14770309, 14770310

688. MAR05616
   alanine [extracellular] + isoleucine [cytosol] + Na+ [extracellular] => alanine [cytosol] + isoleucine [extracellular] + Na+ [cytosol]
   Genes: SLC7A6 or SLC7A5
   Evidence: PMID 14770309, 14770310

689. MAR05648
   alanine [cytosol] + methionine [extracellular] + Na+ [extracellular] => alanine [extracellular] + methionine [cytosol] + Na+ [cytosol]
   Genes: SLC7A6 or SLC7A5
   Evidence: PMID 14770309, 14770310

690. MAR05832
   alanine [extracellular] + lysine [cytosol] + Na+ [extracellular] => alanine [cytosol] + lysine [extracellular] + Na+ [cytosol]
   Genes: SLC7A6
   Evidence: PMID 14770309, 14770310

691. MAR05663
   alanine [cytosol] + Na+ [extracellular] + tryptophan [extracellular] => alanine [extracellular] + Na+ [cytosol] + tryptophan [cytosol]
   Genes: SLC7A6 or SLC7A5
   Evidence: PMID 14770309, 14770310

692. MAR05833
   alanine [extracellular] + arginine [cytosol] + Na+ [extracellular] => alanine [cytosol] + arginine [extracellular] + Na+ [cytosol]
   Genes: SLC7A6
   Evidence: PMID 14770309, 14770310

693. MAR05678
   alanine [cytosol] + Na+ [extracellular] + phenylalanine [extracellular] => alanine [extracellular] + Na+ [cytosol] + phenylalanine [cytosol]
   Genes: SLC7A6
   Evidence: PMID 14770309, 14770310

694. MAR05834
   alanine [extracellular] + Na+ [extracellular] + ornithine [cytosol] => alanine [cytosol] + Na+ [cytosol] + ornithine [extracellular]
   Genes: SLC7A6
   Evidence: PMID 14770309, 14770310

695. MAR05693
   alanine [cytosol] + Na+ [extracellular] + tyrosine [extracellular] => alanine [extracellular] + Na+ [cytosol] + tyrosine [cytosol]
   Genes: SLC7A6
   Evidence: PMID 14770309, 14770310

696. MAR05835
   alanine [extracellular] + histidine [cytosol] + Na+ [extracellular] => alanine [cytosol] + histidine [extracellular] + Na+ [cytosol]
   Genes: SLC7A6
   Evidence: PMID 14770309, 14770310

697. MAR05708
   alanine [cytosol] + cysteine [extracellular] + Na+ [extracellular] => alanine [extracellular] + cysteine [cytosol] + Na+ [cytosol]
   Genes: SLC7A6 or SLC1A5 or SLC1A4
   Evidence: PMID 14770309, 14770310

698. MAR05836
   alanine [extracellular] + citrulline [cytosol] + Na+ [extracellular] => alanine [cytosol] + citrulline [extracellular] + Na+ [cytosol]
   Genes: SLC7A6
   Evidence: PMID 14770309, 14770310

699. MAR05723
   alanine [cytosol] + leucine [extracellular] + Na+ [extracellular] => alanine [extracellular] + leucine [cytosol] + Na+ [cytosol]
   Genes: SLC7A6
   Evidence: PMID 14770309, 14770310

700. MAR06372
   alanine [extracellular] + H+ [extracellular] => alanine [cytosol] + H+ [cytosol]
   Genes: SLC36A1 or SLC36A4 or SLC36A3 or SLC36A2
   Evidence: PMID 12748860 Closed in the default model.

701. MAR05738
   alanine [cytosol] + Na+ [extracellular] + proline [extracellular] => alanine [extracellular] + Na+ [cytosol] + proline [cytosol]
   Genes: SLC7A6
   Evidence: PMID 14770309, 14770310

702. MAR09605
   alanine [extracellular] + H+ [cytosol] + Na+ [extracellular] => alanine [cytosol] + H+ [extracellular] + Na+ [cytosol]
   Genes: SLC38A5 Closed in the default model.

703. MAR05753
   alanine [cytosol] + asparagine [extracellular] + Na+ [extracellular] => alanine [extracellular] + asparagine [cytosol] + Na+ [cytosol]
   Genes: SLC7A6 or SLC1A5
   Evidence: PMID 14770309, 14770310

704. Transport of Alanine by Y+Lat1 Or Y+Lat2 with Symporter of H
   alanine [extracellular] + arginine [cytosol] + H+ [extracellular] => alanine [cytosol] + arginine [extracellular] + H+ [cytosol]
   Genes: (SLC7A6 and SLC3A2) or (SLC7A7 and SLC3A2)
   Evidence: PMID 11546643, 18195088

705. MAR05768
   alanine [cytosol] + Na+ [extracellular] + valine [extracellular] => alanine [extracellular] + Na+ [cytosol] + valine [cytosol]
   Genes: SLC7A6
   Evidence: PMID 14770309, 14770310

706. Transport of Hydroxy-Proline
   alanine [extracellular] + Na+ [extracellular] + trans-4-hydroxy-L-proline [cytosol] => alanine [cytosol] + Na+ [cytosol] + trans-4-hydroxy-L-proline [extracellular]
   Genes: SLC1A4
   Evidence: PMID 14502423, 17475673

707. MAR05783
   alanine [cytosol] + Na+ [extracellular] + threonine [extracellular] => alanine [extracellular] + Na+ [cytosol] + threonine [cytosol]
   Genes: SLC7A6 or SLC1A5 or SLC1A4
   Evidence: PMID 14770309, 14770310

708. Alanine Transport by B0At3
   alanine [extracellular] + chloride [extracellular] + Na+ [extracellular] => alanine [cytosol] + chloride [cytosol] + Na+ [cytosol]
   Genes: CLTRN and SLC6A18 Closed in the default model.

709. MAR05798
   alanine [cytosol] + homoserine [extracellular] + Na+ [extracellular] => alanine [extracellular] + homoserine [cytosol] + Na+ [cytosol]
   Genes: SLC7A6
   Evidence: PMID 14770309, 14770310

710. MAR05441
   homoserine [cytosol] <=> homoserine [extracellular]
   Genes: SLC43A1
   Evidence: PMID 12930836, 16288981, 911815, 10049700, 10574970, 11389679, 11557028, 11564694, 12824232, 14574404

711. MAR05471
   glycine [cytosol] + homoserine [extracellular] => glycine [extracellular] + homoserine [cytosol]
   Genes: SLC7A5
   Evidence: PMID 14770309, 14770310 Closed in the default model.

712. MAR05076
   glycine [extracellular] => glycine [cytosol]
   Genes: (SLC7A8 and SLC3A2) or SLC7A2 or SLC7A5 or SLC36A1 or SLC7A10 or SLC7A1 or SLC43A1 or SLC7A7 or SLC6A18 or SLC7A3 or SLC43A2
   Evidence: PMID 12930836, 16288981, 911815, 10049700, 10574970, 11389679, 11557028, 11564694, 12824232, 14574404 Closed in the default model.

713. MAR05460
   glycine [cytosol] + serine [extracellular] => glycine [extracellular] + serine [cytosol]
   Genes: SLC7A5 or SLC7A10 or SLC3A2
   Evidence: PMID 14770309, 14770310 Closed in the default model.

714. MAR05320
   glycine [extracellular] + Na+ [extracellular] => glycine [cytosol] + Na+ [cytosol]
   Genes: SLC38A1 or SLC38A2 or SLC38A4 or SLC6A19 or SLC6A14
   Evidence: PMID 12845534, 10823827, 11452978, 15632147 Closed in the default model.

715. MAR05461
   glycine [cytosol] + methionine [extracellular] => glycine [extracellular] + methionine [cytosol]
   Genes: SLC7A5
   Evidence: PMID 14770309, 14770310 Closed in the default model.

716. MAR05459
   glutamine [cytosol] + glycine [extracellular] => glutamine [extracellular] + glycine [cytosol]
   Genes: SLC7A5
   Evidence: PMID 14770309, 14770310 Closed in the default model.

717. MAR05308
   glutamine [extracellular] + Na+ [extracellular] => glutamine [cytosol] + Na+ [cytosol]
   Genes: SLC6A15 or SLC1A5 or SLC38A1 or SLC38A2 or SLC38A4 or SLC6A19 or SLC6A14
   Evidence: PMID 12845534, 10823827, 11452978, 15632147 Closed in the default model.

718. MAR05078
   glutamine [cytosol] => glutamine [extracellular]
   Genes: (SLC7A8 and SLC3A2) or SLC7A2 or SLC7A5 or SLC36A1 or SLC7A1 or SLC43A1 or SLC7A7 or SLC7A3 or SLC43A2
   Evidence: PMID 12930836, 16288981, 911815, 10049700, 10574970, 11389679, 11557028, 11564694, 12824232, 14574404 Closed in the default model.

719. MAR05310
   glutamine [extracellular] + H+ [cytosol] + 2 Na+ [extracellular] => glutamine [cytosol] + H+ [extracellular] + 2 Na+ [cytosol]
   Genes: SLC38A5 or SLC38A3 Closed in the default model.

720. MAR05487
   glutamine [cytosol] + serine [extracellular] => glutamine [extracellular] + serine [cytosol]
   Genes: SLC7A5 or SLC7A10 or SLC3A2
   Evidence: PMID 14770309, 14770310 Closed in the default model.

721. MAR05492
   cysteine [cytosol] + glutamine [extracellular] <=> cysteine [extracellular] + glutamine [cytosol]
   Genes: (SLC7A10 and SLC3A2) or (SLC7A5 and SLC3A2)
   Evidence: PMID 14770309, 14770310

722. MAR05084
   cysteine [extracellular] => cysteine [cytosol]
   Genes: (SLC7A8 and SLC3A2) or SLC7A2 or SLC7A5 or SLC36A1 or SLC7A10 or SLC7A1 or SLC43A1 or SLC7A7 or SLC7A3 or SLC43A2
   Evidence: PMID 12930836, 16288981, 911815, 10049700, 10574970, 11389679, 11557028, 11564694, 12824232, 14574404 Closed in the default model.

723. MAR05465
   cysteine [cytosol] + glycine [extracellular] <=> cysteine [extracellular] + glycine [cytosol]
   Genes: (SLC7A8 and SLC3A2) or SLC7A5
   Evidence: PMID 14770309, 14770310

724. MAR05550
   cysteine [extracellular] + leucine [cytosol] => cysteine [cytosol] + leucine [extracellular]
   Genes: SLC7A9 and SLC3A1
   Evidence: PMID 14770309, 14770310 Closed in the default model.

725. MAR05504
   cysteine [cytosol] + serine [extracellular] => cysteine [extracellular] + serine [cytosol]
   Genes: SLC7A5
   Evidence: PMID 14770309, 14770310 Closed in the default model.

726. MAR05552
   asparagine [cytosol] + cysteine [extracellular] => asparagine [extracellular] + cysteine [cytosol]
   Genes: SLC7A5
   Evidence: PMID 14770309, 14770310 Closed in the default model.

727. MAR05088
   asparagine [extracellular] => asparagine [cytosol]
   Genes: (SLC7A8 and SLC3A2) or SLC7A2 or SLC7A5 or SLC36A1 or SLC7A1 or SLC43A1 or SLC7A7 or SLC7A3 or SLC43A2
   Evidence: PMID 12930836, 16288981, 911815, 10049700, 10574970, 11389679, 11557028, 11564694, 12824232, 14574404 Closed in the default model.

728. MAR05468
   asparagine [cytosol] + glycine [extracellular] => asparagine [extracellular] + glycine [cytosol]
   Genes: SLC7A5
   Evidence: PMID 14770309, 14770310 Closed in the default model.

729. MAR05311
   asparagine [extracellular] + Na+ [extracellular] => asparagine [cytosol] + Na+ [cytosol]
   Genes: SLC6A15 or SLC38A1 or SLC38A2 or SLC38A4 or SLC6A14
   Evidence: PMID 12845534, 10823827, 11452978, 15632147 Closed in the default model.

730. MAR05495
   asparagine [cytosol] + glutamine [extracellular] => asparagine [extracellular] + glutamine [cytosol]
   Genes: SLC7A5
   Evidence: PMID 14770309, 14770310 Closed in the default model.

731. MAR05313
   asparagine [extracellular] + H+ [cytosol] + 2 Na+ [extracellular] => asparagine [cytosol] + H+ [extracellular] + 2 Na+ [cytosol]
   Genes: SLC38A5 or SLC38A3 Closed in the default model.

732. MAR05507
   asparagine [cytosol] + serine [extracellular] => asparagine [extracellular] + serine [cytosol]
   Genes: SLC7A5
   Evidence: PMID 14770309, 14770310 Closed in the default model.

733. MAR05752
   asparagine [extracellular] + glycine [cytosol] + Na+ [extracellular] => asparagine [cytosol] + glycine [extracellular] + Na+ [cytosol]
   Genes: SLC7A6
   Evidence: PMID 14770309, 14770310

734. MAR05518
   asparagine [cytosol] + methionine [extracellular] => asparagine [extracellular] + methionine [cytosol]
   Genes: SLC7A5
   Evidence: PMID 14770309, 14770310 Closed in the default model.

735. MAR05754
   asparagine [extracellular] + glutamine [cytosol] + Na+ [extracellular] => asparagine [cytosol] + glutamine [extracellular] + Na+ [cytosol]
   Genes: SLC7A6 or SLC1A5
   Evidence: PMID 14770309, 14770310

736. MAR05528
   asparagine [cytosol] + tryptophan [extracellular] => asparagine [extracellular] + tryptophan [cytosol]
   Genes: SLC7A5 or ABCA1
   Evidence: PMID 14770309, 14770310 Closed in the default model.

737. MAR05755
   asparagine [extracellular] + Na+ [extracellular] + serine [cytosol] => asparagine [cytosol] + Na+ [cytosol] + serine [extracellular]
   Genes: SLC7A6 or SLC1A5
   Evidence: PMID 14770309, 14770310

738. MAR05537
   asparagine [cytosol] + phenylalanine [extracellular] => asparagine [extracellular] + phenylalanine [cytosol]
   Genes: SLC7A5 or ABCA1
   Evidence: PMID 14770309, 14770310 Closed in the default model.

739. MAR05756
   asparagine [extracellular] + methionine [cytosol] + Na+ [extracellular] => asparagine [cytosol] + methionine [extracellular] + Na+ [cytosol]
   Genes: SLC7A6
   Evidence: PMID 14770309, 14770310

740. MAR05545
   asparagine [cytosol] + tyrosine [extracellular] => asparagine [extracellular] + tyrosine [cytosol]
   Genes: SLC7A5
   Evidence: PMID 14770309, 14770310 Closed in the default model.

741. MAR05757
   asparagine [extracellular] + Na+ [extracellular] + tryptophan [cytosol] => asparagine [cytosol] + Na+ [cytosol] + tryptophan [extracellular]
   Genes: SLC7A6
   Evidence: PMID 14770309, 14770310

742. MAR05558
   asparagine [cytosol] + leucine [extracellular] => asparagine [extracellular] + leucine [cytosol]
   Genes: SLC7A5
   Evidence: PMID 14770309, 14770310 Closed in the default model.

743. MAR05758
   asparagine [extracellular] + Na+ [extracellular] + phenylalanine [cytosol] => asparagine [cytosol] + Na+ [cytosol] + phenylalanine [extracellular]
   Genes: SLC7A6
   Evidence: PMID 14770309, 14770310

744. MAR05563
   asparagine [cytosol] + proline [extracellular] => asparagine [extracellular] + proline [cytosol]
   Genes: SLC7A5
   Evidence: PMID 14770309, 14770310 Closed in the default model.

745. MAR05759
   asparagine [extracellular] + Na+ [extracellular] + tyrosine [cytosol] => asparagine [cytosol] + Na+ [cytosol] + tyrosine [extracellular]
   Genes: SLC7A6
   Evidence: PMID 14770309, 14770310

746. MAR05568
   asparagine [cytosol] + valine [extracellular] => asparagine [extracellular] + valine [cytosol]
   Genes: SLC7A5
   Evidence: PMID 14770309, 14770310 Closed in the default model.

747. MAR05760
   asparagine [extracellular] + cysteine [cytosol] + Na+ [extracellular] => asparagine [cytosol] + cysteine [extracellular] + Na+ [cytosol]
   Genes: SLC7A6 or SLC1A5
   Evidence: PMID 14770309, 14770310

748. MAR05569
   asparagine [cytosol] + threonine [extracellular] => asparagine [extracellular] + threonine [cytosol]
   Genes: SLC7A5
   Evidence: PMID 14770309, 14770310 Closed in the default model.

749. MAR05761
   asparagine [extracellular] + leucine [cytosol] + Na+ [extracellular] => asparagine [cytosol] + leucine [extracellular] + Na+ [cytosol]
   Genes: SLC7A6
   Evidence: PMID 14770309, 14770310

750. MAR05570
   asparagine [cytosol] + homoserine [extracellular] => asparagine [extracellular] + homoserine [cytosol]
   Genes: SLC7A5
   Evidence: PMID 14770309, 14770310 Closed in the default model.

751. MAR05762
   asparagine [extracellular] + Na+ [extracellular] + proline [cytosol] => asparagine [cytosol] + Na+ [cytosol] + proline [extracellular]
   Genes: SLC7A6
   Evidence: PMID 14770309, 14770310

752. MAR05571
   asparagine [cytosol] + isoleucine [extracellular] => asparagine [extracellular] + isoleucine [cytosol]
   Genes: SLC7A5
   Evidence: PMID 14770309, 14770310 Closed in the default model.

753. MAR05763
   asparagine [extracellular] + Na+ [extracellular] + valine [cytosol] => asparagine [cytosol] + Na+ [cytosol] + valine [extracellular]
   Genes: SLC7A6
   Evidence: PMID 14770309, 14770310

754. MAR05597
   asparagine [cytosol] + glycine [extracellular] + Na+ [extracellular] => asparagine [extracellular] + glycine [cytosol] + Na+ [cytosol]
   Genes: SLC7A6 or SLC7A5
   Evidence: PMID 14770309, 14770310

755. MAR05764
   asparagine [extracellular] + Na+ [extracellular] + threonine [cytosol] => asparagine [cytosol] + Na+ [cytosol] + threonine [extracellular]
   Genes: SLC7A6 or SLC1A5
   Evidence: PMID 14770309, 14770310

756. MAR05627
   asparagine [cytosol] + glutamine [extracellular] + Na+ [extracellular] => asparagine [extracellular] + glutamine [cytosol] + Na+ [cytosol]
   Genes: SLC7A6 or SLC1A5
   Evidence: PMID 14770309, 14770310

757. MAR05765
   asparagine [extracellular] + homoserine [cytosol] + Na+ [extracellular] => asparagine [cytosol] + homoserine [extracellular] + Na+ [cytosol]
   Genes: SLC7A6
   Evidence: PMID 14770309, 14770310

758. MAR05642
   asparagine [cytosol] + Na+ [extracellular] + serine [extracellular] => asparagine [extracellular] + Na+ [cytosol] + serine [cytosol]
   Genes: SLC7A6 or SLC1A5
   Evidence: PMID 14770309, 14770310

759. MAR05766
   asparagine [extracellular] + isoleucine [cytosol] + Na+ [extracellular] => asparagine [cytosol] + isoleucine [extracellular] + Na+ [cytosol]
   Genes: SLC7A6
   Evidence: PMID 14770309, 14770310

760. MAR05657
   asparagine [cytosol] + methionine [extracellular] + Na+ [extracellular] => asparagine [extracellular] + methionine [cytosol] + Na+ [cytosol]
   Genes: SLC7A6 or SLC7A5
   Evidence: PMID 14770309, 14770310

761. MAR05882
   asparagine [extracellular] + lysine [cytosol] + Na+ [extracellular] => asparagine [cytosol] + lysine [extracellular] + Na+ [cytosol]
   Genes: SLC7A6
   Evidence: PMID 14770309, 14770310

762. MAR05672
   asparagine [cytosol] + Na+ [extracellular] + tryptophan [extracellular] => asparagine [extracellular] + Na+ [cytosol] + tryptophan [cytosol]
   Genes: SLC7A6 or SLC7A5
   Evidence: PMID 14770309, 14770310

763. MAR05883
   arginine [cytosol] + asparagine [extracellular] + Na+ [extracellular] => arginine [extracellular] + asparagine [cytosol] + Na+ [cytosol]
   Genes: SLC7A6
   Evidence: PMID 14770309, 14770310

764. MAR05068
   arginine [extracellular] => arginine [cytosol]
   Genes: SLC7A2 or SLC38A4 or SLC7A1 or SLC7A3
   Evidence: PMID 17466261, 7718542, 10049700, 10072483, 10391915, 10574970, 11004451, 11311135, 11389679, 11557028, 11564694, 11742812, 11827462, 12117417, 12824232, 14574404, 14770310, 7690540, 9751058, 9759917, 12883891, 16288981, 1904693, 4424190, 6432599, 9868191, 15465786, 16082501 Closed in the default model.

765. MAR05578
   arginine [cytosol] + lysine [extracellular] <=> arginine [extracellular] + lysine [cytosol]
   Genes: SLC7A6 or SLC7A5 or SLC3A2
   Evidence: PMID 14770309, 14770310

766. MAR05582
   arginine [cytosol] + ornithine [extracellular] <=> arginine [extracellular] + ornithine [cytosol]
   Genes: SLC7A6 or SLC7A5
   Evidence: PMID 14770309, 14770310

767. MAR05583
   arginine [cytosol] + histidine [extracellular] <=> arginine [extracellular] + histidine [cytosol]
   Genes: SLC7A6 or SLC7A5
   Evidence: PMID 14770309, 14770310

768. MAR05584
   arginine [cytosol] + citrulline [extracellular] <=> arginine [extracellular] + citrulline [cytosol]
   Genes: SLC7A6 or SLC7A5
   Evidence: PMID 14770309, 14770310

769. MAR05923
   arginine [extracellular] + glycine [cytosol] => arginine [cytosol] + glycine [extracellular]
   Genes: SLC7A9 and SLC7A6 and SLC3A1
   Evidence: PMID 14770309, 14770310 Closed in the default model.

770. MAR05828
   arginine [cytosol] + glycine [extracellular] + Na+ [extracellular] => arginine [extracellular] + glycine [cytosol] + Na+ [cytosol]
   Genes: SLC7A6
   Evidence: PMID 14770309, 14770310

771. MAR05924
   alanine [cytosol] + arginine [extracellular] => alanine [extracellular] + arginine [cytosol]
   Genes: SLC7A9 and SLC7A6 and SLC3A1
   Evidence: PMID 14770309, 14770310 Closed in the default model.

772. MAR05838
   arginine [cytosol] + glutamine [extracellular] + Na+ [extracellular] => arginine [extracellular] + glutamine [cytosol] + Na+ [cytosol]
   Genes: SLC7A6
   Evidence: PMID 14770309, 14770310

773. MAR05925
   arginine [extracellular] + glutamine [cytosol] => arginine [cytosol] + glutamine [extracellular]
   Genes: SLC7A9 and SLC7A6 and SLC3A1
   Evidence: PMID 14770309, 14770310 Closed in the default model.

774. MAR05843
   arginine [cytosol] + Na+ [extracellular] + serine [extracellular] => arginine [extracellular] + Na+ [cytosol] + serine [cytosol]
   Genes: SLC7A6
   Evidence: PMID 14770309, 14770310

775. MAR05926
   arginine [extracellular] + serine [cytosol] => arginine [cytosol] + serine [extracellular]
   Genes: SLC7A9 and SLC7A6 and SLC3A1
   Evidence: PMID 14770309, 14770310 Closed in the default model.

776. MAR05848
   arginine [cytosol] + methionine [extracellular] + Na+ [extracellular] => arginine [extracellular] + methionine [cytosol] + Na+ [cytosol]
   Genes: SLC7A6
   Evidence: PMID 14770309, 14770310

777. MAR05927
   arginine [extracellular] + methionine [cytosol] => arginine [cytosol] + methionine [extracellular]
   Genes: SLC7A9 and SLC7A6 and SLC3A1
   Evidence: PMID 14770309, 14770310 Closed in the default model.

778. MAR05853
   arginine [cytosol] + Na+ [extracellular] + tryptophan [extracellular] => arginine [extracellular] + Na+ [cytosol] + tryptophan [cytosol]
   Genes: SLC7A6
   Evidence: PMID 14770309, 14770310

779. MAR05928
   arginine [extracellular] + tryptophan [cytosol] => arginine [cytosol] + tryptophan [extracellular]
   Genes: SLC7A9 and SLC7A6 and SLC3A1
   Evidence: PMID 14770309, 14770310 Closed in the default model.

780. MAR05858
   arginine [cytosol] + Na+ [extracellular] + phenylalanine [extracellular] => arginine [extracellular] + Na+ [cytosol] + phenylalanine [cytosol]
   Genes: SLC7A6
   Evidence: PMID 14770309, 14770310

781. MAR05929
   arginine [extracellular] + phenylalanine [cytosol] => arginine [cytosol] + phenylalanine [extracellular]
   Genes: SLC7A9 and SLC7A6 and SLC3A1
   Evidence: PMID 14770309, 14770310 Closed in the default model.

782. MAR05863
   arginine [cytosol] + Na+ [extracellular] + tyrosine [extracellular] => arginine [extracellular] + Na+ [cytosol] + tyrosine [cytosol]
   Genes: SLC7A6
   Evidence: PMID 14770309, 14770310

783. MAR05930
   arginine [extracellular] + tyrosine [cytosol] => arginine [cytosol] + tyrosine [extracellular]
   Genes: SLC7A9 and SLC7A6 and SLC3A1
   Evidence: PMID 14770309, 14770310 Closed in the default model.

784. MAR05868
   arginine [cytosol] + cysteine [extracellular] + Na+ [extracellular] => arginine [extracellular] + cysteine [cytosol] + Na+ [cytosol]
   Genes: SLC7A6
   Evidence: PMID 14770309, 14770310

785. MAR05931
   arginine [extracellular] + cysteine [cytosol] => arginine [cytosol] + cysteine [extracellular]
   Genes: SLC7A9 and SLC7A6 and SLC3A1
   Evidence: PMID 14770309, 14770310 Closed in the default model.

786. MAR05873
   arginine [cytosol] + leucine [extracellular] + Na+ [extracellular] => arginine [extracellular] + leucine [cytosol] + Na+ [cytosol]
   Genes: SLC7A6 or SLC7A7 or SLC3A2
   Evidence: PMID 14770309, 14770310

787. MAR05932
   arginine [extracellular] + leucine [cytosol] => arginine [cytosol] + leucine [extracellular]
   Genes: SLC7A9 and SLC7A6 and SLC3A1
   Evidence: PMID 14770309, 14770310 Closed in the default model.

788. MAR05878
   arginine [cytosol] + Na+ [extracellular] + proline [extracellular] => arginine [extracellular] + Na+ [cytosol] + proline [cytosol]
   Genes: SLC7A6
   Evidence: PMID 14770309, 14770310

789. MAR05933
   arginine [extracellular] + proline [cytosol] => arginine [cytosol] + proline [extracellular]
   Genes: SLC7A9 and SLC7A6 and SLC3A1
   Evidence: PMID 14770309, 14770310 Closed in the default model.

790. MAR05888
   arginine [cytosol] + Na+ [extracellular] + valine [extracellular] => arginine [extracellular] + Na+ [cytosol] + valine [cytosol]
   Genes: SLC7A6
   Evidence: PMID 14770309, 14770310

791. MAR05934
   arginine [extracellular] + asparagine [cytosol] => arginine [cytosol] + asparagine [extracellular]
   Genes: SLC7A9 and SLC7A6 and SLC3A1
   Evidence: PMID 14770309, 14770310 Closed in the default model.

792. MAR05893
   arginine [cytosol] + Na+ [extracellular] + threonine [extracellular] => arginine [extracellular] + Na+ [cytosol] + threonine [cytosol]
   Genes: SLC7A6
   Evidence: PMID 14770309, 14770310

793. MAR05935
   arginine [extracellular] + valine [cytosol] => arginine [cytosol] + valine [extracellular]
   Genes: SLC7A9 and SLC7A6 and SLC3A1
   Evidence: PMID 14770309, 14770310 Closed in the default model.

794. MAR05898
   arginine [cytosol] + homoserine [extracellular] + Na+ [extracellular] => arginine [extracellular] + homoserine [cytosol] + Na+ [cytosol]
   Genes: SLC7A6
   Evidence: PMID 14770309, 14770310

795. MAR05936
   arginine [extracellular] + threonine [cytosol] => arginine [cytosol] + threonine [extracellular]
   Genes: SLC7A9 and SLC7A6 and SLC3A1
   Evidence: PMID 14770309, 14770310 Closed in the default model.

796. MAR05903
   arginine [cytosol] + isoleucine [extracellular] + Na+ [extracellular] => arginine [extracellular] + isoleucine [cytosol] + Na+ [cytosol]
   Genes: SLC7A6
   Evidence: PMID 14770309, 14770310

797. MAR05937
   arginine [extracellular] + homoserine [cytosol] => arginine [cytosol] + homoserine [extracellular]
   Genes: SLC7A9 and SLC7A6 and SLC3A1
   Evidence: PMID 14770309, 14770310 Closed in the default model.

798. MAR06299
   arginine [cytosol] + lysine [mitochondria] + H+ [inner mitochondria] => arginine [mitochondria] + H+ [mitochondria] + lysine [cytosol]
   Genes: SLC25A2
   Evidence: PMID 14598172 Closed in the default model.

799. MAR06300
   arginine [mitochondria] + lysine [cytosol] + H+ [inner mitochondria] => arginine [cytosol] + H+ [mitochondria] + lysine [mitochondria]
   Genes: SLC25A2
   Evidence: PMID 14598172 Closed in the default model.

800. MAR06308
   arginine [cytosol] + ornithine [mitochondria] + H+ [inner mitochondria] => arginine [mitochondria] + H+ [mitochondria] + ornithine [cytosol]
   Genes: SLC25A15 or SLC25A2
   Evidence: PMID 14598172 Closed in the default model.